One subsystem of 286138.0 (lanl/friendlyNets), a genome-scale metabolic model of uncultured Dorea sp.: 3 reactions.
The model file names no subsystems; reactions are grouped by the subsystem or pathway that their identifiers have in BiGG, VMH, KEGG or MetaCyc, so a group may be only a fragment of its pathway.

1. RXN-9277, EC 1.14.13.-
   NADPH + O2 + H+ + 3-Octaprenyl-4-hydroxybenzoate -> 3,4-dihydroxy-5-all-trans-octaprenylbenzoate + H2O + NADP  (cytosol)

2. 3-octaprenyl-4,5-dihydroxybenzoate methyltransferase, EC 2.1.1.114
   S-Adenosyl-L-methionine + 3,4-dihydroxy-5-all-trans-octaprenylbenzoate -> S-Adenosyl-homocysteine + H+ + 3-(3,7,11,15,19,23-octamethyltetracosa-2,6,10,14,18,22-hexaenyl) -4-hydroxy-5-methoxy-benzoic acid  (cytosol)

3. RXN-9283, EC 4.1.1.-
   3-(3,7,11,15,19,23-octamethyltetracosa-2,6,10,14,18,22-hexaenyl) -4-hydroxy-5-methoxy-benzoic acid + H+ -> CO2 + 2-Octaprenyl-6-methoxyphenol  (cytosol)

Subsystem: ubiquinol-8 biosynthesis (eukaryotic)